Metabolic pathways - Mandrillus leucophaeus (drill) (part 7 of 15)
KEGG pathway mleu01100
Organism: Mandrillus leucophaeus (drill) (Eukaryotes > Animals > Mammals > Primates)
Projected from a reference pathway through KEGG orthologs, so not all of it need apply to this organism.

[Heme biosynthesis, bacteria, glutamyl-tRNA => coproporphyrin III => heme (module M00926, partly present)]
Step 7: Coproporphyrinogen III <=> Coproporphyrin III. Coproporphyrinogen III + 3 Oxygen <=> Coproporphyrin III + 3 Hydrogen peroxide (R04178, EC 1.3.3.15). Catalysed by protoporphyrinogen/coproporphyrinogen III oxidase: PPOX.
Step 8: Coproporphyrin III <=> Fe-coproporphyrin III. Fe-coproporphyrin III + 2 H+ <=> Coproporphyrin III + Fe2+ (R11329, EC 4.99.1.9). Catalysed by protoporphyrin/coproporphyrin ferrochelatase: FECH.
Step 9: Fe-coproporphyrin III <=> Heme. Reaction R11522. No gene is listed for this step.

[O-glycan biosynthesis, mucin type core (module M00056, partly present)]
Step 1: [Protein]-L-serine + UDP-N-acetyl-D-galactosamine <=> Tn antigen. UDP-N-acetyl-D-galactosamine + [Protein]-L-serine <=> UDP + Tn antigen (R05907, EC 2.4.1.41). Catalysed by polypeptide N-acetylgalactosaminyltransferase: GALNT2 (105528659), GALNT18 (105531912), GALNT14 (105533941), GALNT1 (105535360), 105536276, GALNT15 (105538145), GALNT10 (105540563), 105541274, 105541283, GALNT11 (105542683), GALNTL5 (105542718), GALNT7 (105543905), GALNTL6 (105543909), 105545862, GALNT3 (105547401), GALNT5 (105548060), GALNT17 (105548707), GALNT12 (105549307), GALNT8 (105551121), GALNT16 (105554437), GALNT6 (105555485).
Step 2: Tn antigen <=> Thomsen-Friedenreich antigen. UDP-D-galactose + Tn antigen <=> UDP + Thomsen-Friedenreich antigen (R05908, EC 2.4.1.122). Catalysed by glycoprotein-N-acetylgalactosamine 3-beta-galactosyltransferase: C1GALT1 (105535586); C1GALT1-specific chaperone 1: C1GALT1C1 (105537543), C1GALT1C1L (105538352).
Step 3: Thomsen-Friedenreich antigen <=> (Gal)1 (GalNAc)1 (GlcNAc)1 (Ser/Thr)1. UDP-N-acetyl-D-glucosamine + Thomsen-Friedenreich antigen <=> UDP + G00025 (R05912, EC 2.4.1.102). Catalysed by beta-1,3-galactosyl-O-glycosyl-glycoprotein beta-1,6-N-acetylglucosaminyltransferase: GCNT1 (105542508); N-acetylglucosaminyltransferase 3, mucin type: GCNT3 (105541919); beta-1,6-N-acetylglucosaminyltransferase 4: GCNT4 (105551349).
Step 4: From the product of step 1: Tn antigen <=> (GalNAc)1 (GlcNAc)1 (Ser/Thr)1. Reaction R05909. No gene is listed for this step.
Step 5: (GalNAc)1 (GlcNAc)1 (Ser/Thr)1 <=> (GalNAc)1 (GlcNAc)2 (Ser/Thr)1. UDP-N-acetyl-D-glucosamine + G00028 <=> UDP + G00029 (R05915, EC 2.4.1.148). Catalysed by N-acetylglucosaminyltransferase 3, mucin type: GCNT3.
Step 6: From the product of step 1: Tn antigen <=> (GalNAc)1 (GlcNAc)1 (Ser/Thr)1. UDP-N-acetyl-D-glucosamine + Tn antigen <=> UDP + G00031 (R05910, EC 2.4.1.102). Catalysed by beta-1,3-galactosyl-O-glycosyl-glycoprotein beta-1,6-N-acetylglucosaminyltransferase: GCNT1.

[NAD biosynthesis, aspartate => quinolinate => NAD (module M00115, partly present)]
Step 1: L-Aspartate <=> Iminoaspartate. L-Aspartate + NAD+ <=> Iminoaspartate + NADH + H+ (R07410, EC 1.4.1.21). Catalysed by aspartate dehydrogenase: ASPDH (105528951). Alternatively: L-Aspartate + NADP+ <=> Iminoaspartate + NADPH + H+ (R07407, EC 1.4.1.21). Catalysed by aspartate dehydrogenase: ASPDH.
Step 2: Iminoaspartate <=> Quinolinate. Reaction R04292. No gene is listed for this step.
Step 3: Quinolinate <=> Nicotinate D-ribonucleotide. Reaction R03348 (QPRT), as in step 7 of module M00912.
Step 4: Nicotinate D-ribonucleotide <=> Deamino-NAD+. Reaction R03005 (NMNAT2, NMNAT1, NMNAT3), as in step 8 of module M00912.
Step 5: Deamino-NAD+ <=> NAD+. Reaction R00257 (NADSYN1), as in step 9 of module M00912.

[Purine degradation, xanthine => urea (module M00546, partly present)]
Step 1: Xanthine <=> Urate. Reaction R02103 (XDH), as in step 7 of module M00958. Alternatively: Reaction R02107 (XDH), as in step 7 of module M00958.
Step 2: Urate <=> 5-Hydroxyisourate. Urate + Oxygen + H2O <=> 5-Hydroxyisourate + Hydrogen peroxide (R02106, EC 1.7.3.3). Catalysed by urate oxidase: 105538069.
Step 3: 5-Hydroxyisourate <=> 5-Hydroxy-2-oxo-4-ureido-2,5-dihydro-1H-imidazole-5-carboxylate. 5-Hydroxyisourate + H2O <=> 5-Hydroxy-2-oxo-4-ureido-2,5-dihydro-1H-imidazole-5-carboxylate (R06601, EC 3.5.2.17). Catalysed by 5-hydroxyisourate hydrolase: 105533689.
Step 4: 5-Hydroxy-2-oxo-4-ureido-2,5-dihydro-1H-imidazole-5-carboxylate <=> (S)-Allantoin. Reaction R06604. No gene is listed for this step.
Step 5: (S)-Allantoin <=> Allantoate. Reaction R02425. No gene is listed for this step.
Step 6: Allantoate <=> Urea. Allantoate + H2O <=> (S)-Ureidoglycolate + Urea (R02422, EC 3.5.3.4). Catalysed by allantoicase: ALLC (105548599).

[N-glycan precursor trimming (module M00073, partly present)]
Step 1: (Glc)3 (GlcNAc)2 (Man)9 (Asn)1 <=> (Glc)2 (GlcNAc)2 (Man)9 (Asn)1. H2O + G00009 <=> beta-D-Glucose + G00171 (R05979, EC 3.2.1.106). Catalysed by mannosyl-oligosaccharide glucosidase: 105540197, MOGS (105540225).
Step 2: (Glc)2 (GlcNAc)2 (Man)9 (Asn)1 <=> (Glc)1 (GlcNAc)2 (Man)9 (Asn)1. H2O + G00171 <=> D-Glucose + G00010 (R05980, EC 3.2.1.207). Catalysed by mannosyl-oligosaccharide alpha-1,3-glucosidase: GANAB (105549045).
Step 3: (Glc)1 (GlcNAc)2 (Man)9 (Asn)1 <=> (GlcNAc)2 (Man)9 (Asn)1. H2O + G00010 <=> D-Glucose + G00011 (R05981, EC 3.2.1.207). Catalysed by mannosyl-oligosaccharide alpha-1,3-glucosidase: GANAB.
Step 4: (GlcNAc)2 (Man)9 (Asn)1 <=> (GlcNAc)2 (Man)8 (Asn)1. H2O + G00011 <=> D-Mannose + G10694 (R06722, EC 3.2.1.209). Catalysed by endoplasmic reticulum Man9GlcNAc2 1,2-alpha-mannosidase: MAN1B1 (105543278).
Step 5: (GlcNAc)2 (Man)8 (Asn)1 <=> (GlcNAc)2 (Man)5 (Asn)1. Reaction R12479. No gene is listed for this step.

[Glycosaminoglycan biosynthesis, linkage tetrasaccharide (module M00057, partly present)]
Step 1: [Protein]-L-serine <=> (Xyl)1 (Ser)1. UDP-D-xylose + [Protein]-L-serine <=> UDP + G00154 (R05925, EC 2.4.2.26). Catalysed by protein xylosyltransferase: XYLT1 (105547536), XYLT2 (105553262).
Step 2: (Xyl)1 (Ser)1 <=> (Gal)1 (Xyl)1 (Ser)1. UDP-D-galactose + G00154 <=> UDP + G00155 (R05926, EC 2.4.1.133). Catalysed by xylosylprotein 4-beta-galactosyltransferase: B4GALT7 (105546696).
Step 3: (Gal)1 (Xyl)1 (Ser)1 <=> (Gal)2 (Xyl)1 (Ser)1. Reaction R05927. No gene is listed for this step.
Step 4: (Gal)2 (Xyl)1 (Ser)1 <=> (Gal)2 (GlcA)1 (Xyl)1 (Ser)1. UDP-D-glucuronate + G00156 <=> UDP + G00157 (R05928, EC 2.4.1.135). Catalysed by galactosylgalactosylxylosylprotein 3-beta-glucuronosyltransferase 3: B3GAT3 (105549041).

[Lipoic acid biosynthesis, plants and bacteria, octanoyl-ACP => dihydrolipoyl-E2/H (module M00881, partly present)]
Step 1: Octanoyl-[acp] <=> [Lipoyl-carrier protein E2]-N6-octanoyl-L-lysine. Octanoyl-[acp] + Lipoyl-carrier protein E2 <=> [Lipoyl-carrier protein E2]-N6-octanoyl-L-lysine + Acyl-carrier protein (R12427, EC 2.3.1.181). Catalysed by lipoyltransferase 1: LIPT1 (105531644).
Step 2: [Lipoyl-carrier protein E2]-N6-octanoyl-L-lysine <=> Enzyme N6-(dihydrolipoyl)lysine. [Lipoyl-carrier protein E2]-N6-octanoyl-L-lysine + [Fe-S] cluster scaffold protein carrying a [4Fe-4S]2+ cluster + 2 S-Adenosyl-L-methionine + 2 Reduced [2Fe-2S] ferredoxin + 8 H+ <=> Enzyme N6-(dihydrolipoyl)lysine + [Fe-S] cluster scaffold protein + 2 Hydrogen sulfide + 4 Fe2+ + 2 L-Methionine + 2 5'-Deoxyadenosine + 2 Oxidized [2Fe-2S] ferredoxin (R12423, EC 2.8.1.8). Catalysed by lipoyl synthase: LIAS (105542146).
Step 3: From the substrate of step 1: Octanoyl-[acp] <=> [Glycine cleavage system H]-N6-octanoyl-L-lysine. Reaction R12428. No gene is listed for this step.
Step 4: [Glycine cleavage system H]-N6-octanoyl-L-lysine <=> Dihydrolipoylprotein. [Glycine cleavage system H]-N6-octanoyl-L-lysine + [Fe-S] cluster scaffold protein carrying a [4Fe-4S]2+ cluster + 2 S-Adenosyl-L-methionine + 2 Reduced [2Fe-2S] ferredoxin + 8 H+ <=> Dihydrolipoylprotein + [Fe-S] cluster scaffold protein + 2 Hydrogen sulfide + 4 Fe2+ + 2 L-Methionine + 2 5'-Deoxyadenosine + 2 Oxidized [2Fe-2S] ferredoxin (R12424, EC 2.8.1.8). Catalysed by lipoyl synthase: LIAS.

[Phosphatidylethanolamine (PE) biosynthesis, PA => PS => PE (module M00093, partly present)]
Step 1: Phosphatidate <=> CDP-diacylglycerol. CTP + Phosphatidate <=> Diphosphate + CDP-diacylglycerol (R01799, EC 2.7.7.41). Catalysed by phosphatidate cytidylyltransferase: CDS2 (105536057), CDS1 (105543491).
Step 2: CDP-diacylglycerol <=> Phosphatidylserine. Reaction R01800. No gene is listed for this step.
Step 3: Phosphatidylserine <=> Phosphatidylethanolamine. Phosphatidylserine <=> Phosphatidylethanolamine + CO2 (R02055, EC 4.1.1.65). Catalysed by phosphatidylserine decarboxylase: PISD (105538957).

[Further reactions]
  Obtusifoliol <=> 4alpha-Methyl-5alpha-ergosta-8,14,24(28)-trien-3beta-ol. Obtusifoliol + 3 [Reduced NADPH---hemoprotein reductase] + 3 Oxygen <=> 4alpha-Methyl-5alpha-ergosta-8,14,24(28)-trien-3beta-ol + Formate + 3 [Oxidized NADPH---hemoprotein reductase] + 4 H2O (R05731, EC 1.14.14.154). Catalysed by sterol 14alpha-demethylase: CYP51A1.
  4alpha-Methyl-5alpha-ergosta-8,14,24(28)-trien-3beta-ol <=> 4alpha-Methylfecosterol. 4alpha-Methyl-5alpha-ergosta-8,14,24(28)-trien-3beta-ol + NADPH + H+ <=> 4alpha-Methylfecosterol + NADP+ (R07483, EC 1.3.1.70). Catalysed by Delta14-sterol reductase: TM7SF2.
  4alpha-Methylfecosterol <=> 24-Methylenelophenol (R07484, EC 5.3.3.5). Catalysed by cholestenol Delta-isomerase: EBP.
  Delta7-Avenasterol <=> 5-Dehydroavenasterol. Delta7-Avenasterol + 2 Ferrocytochrome b5 + Oxygen + 2 H+ <=> 5-Dehydroavenasterol + 2 Ferricytochrome b5 + 2 H2O (R07486, EC 1.14.19.20). Catalysed by Delta7-sterol 5-desaturase: SC5D.
  5-Dehydroavenasterol <=> Isofucosterol (R07487, EC 1.3.1.21). Catalysed by 7-dehydrocholesterol reductase: DHCR7.
  Isofucosterol <=> beta-Sitosterol. Isofucosterol + NADPH + H+ <=> beta-Sitosterol + NADP+ (R07488, EC 1.3.1.-). Catalysed by Delta24-sterol reductase: DHCR24.
  Episterol <=> 5-Dehydroepisterol. Episterol + 2 Ferrocytochrome b5 + Oxygen + 2 H+ <=> 5-Dehydroepisterol + 2 Ferricytochrome b5 + 2 H2O (R07491, EC 1.14.19.20). Catalysed by Delta7-sterol 5-desaturase: SC5D.
  5-Dehydroepisterol <=> 24-Methylenecholesterol (R07492, EC 1.3.1.21). Catalysed by 7-dehydrocholesterol reductase: DHCR7.
  24-Methylenecholesterol <=> Campesterol. 24-Methylenecholesterol + NADPH + H+ <=> Campesterol + NADP+ (R07493, EC 1.3.1.-). Catalysed by Delta24-sterol reductase: DHCR24.
  (3S)-Citramalyl-CoA <=> Acetyl-CoA + Pyruvate (R00237, EC 4.1.3.25). Catalysed by (S)-citramalyl-CoA lyase: CLYBL (105549330).
  OPC8-CoA <=> trans-2-Enoyl-OPC8-CoA. OPC8-CoA + FAD <=> trans-2-Enoyl-OPC8-CoA + FADH2 (R07888, EC 1.3.3.6). Catalysed by acyl-CoA oxidase: ACOX1, ACOX3.
  3-Oxo-OPC8-CoA <=> OPC6-CoA. OPC6-CoA + Acetyl-CoA <=> CoA + 3-Oxo-OPC8-CoA (R07891, EC 2.3.1.16). Catalysed by acetyl-CoA acyltransferase 1: ACAA1.
  OPC6-CoA <=> trans-2-Enoyl-OPC6-CoA. OPC6-CoA + FAD <=> trans-2-Enoyl-OPC6-CoA + FADH2 (R07892, EC 1.3.3.6). Catalysed by acyl-CoA oxidase: ACOX1, ACOX3.
  3-Oxo-OPC6-CoA <=> OPC4-CoA. OPC4-CoA + Acetyl-CoA <=> CoA + 3-Oxo-OPC6-CoA (R07895, EC 2.3.1.16). Catalysed by acetyl-CoA acyltransferase 1: ACAA1.
  OPC4-CoA <=> trans-2-Enoyl-OPC4-CoA. OPC4-CoA + FAD <=> trans-2-Enoyl-OPC4-CoA + FADH2 (R07896, EC 1.3.3.6). Catalysed by acyl-CoA oxidase: ACOX1, ACOX3.
  3-Oxo-OPC4-CoA <=> (+)-7-Isojasmonic acid CoA. (+)-7-Isojasmonic acid CoA + Acetyl-CoA <=> CoA + 3-Oxo-OPC4-CoA (R07899, EC 2.3.1.16). Catalysed by acetyl-CoA acyltransferase 1: ACAA1.
  Pyruvate <=> Oxaloacetate. ATP + Pyruvate + HCO3- <=> ADP + Orthophosphate + Oxaloacetate (R00344, EC 6.4.1.1). Catalysed by pyruvate carboxylase: PC (105544452).
  Citrate <=> Acetyl-CoA. ATP + Citrate + CoA <=> ADP + Orthophosphate + Acetyl-CoA + Oxaloacetate (R00352, EC 2.3.3.8). Catalysed by ATP citrate (pro-S)-lyase: ACLY (105552970).
  (2S)-Ethylmalonyl-CoA <=> (2R)-Ethylmalonyl-CoA (R09979, EC 5.1.99.1). Catalysed by methylmalonyl-CoA/ethylmalonyl-CoA epimerase: MCEE.
  2-Oxoglutarate <=> L-Glutamate. L-Glutamate + NADP+ + H2O <=> 2-Oxoglutarate + Ammonia + NADPH + H+ (R00248, EC 1.4.1.3). Catalysed by glutamate dehydrogenase (NAD(P)+): 105534360, 105547344.
  D-Erythrose 4-phosphate + Glycerone phosphate <=> Sedoheptulose 1,7-bisphosphate. Sedoheptulose 1,7-bisphosphate <=> Glycerone phosphate + D-Erythrose 4-phosphate (R01829, EC 4.1.2.13). Catalysed by fructose-bisphosphate aldolase, class I: ALDOB, ALDOC.
  3-Methyl-2-oxobutanoic acid <=> L-Valine. L-Valine + 2-Oxoglutarate <=> 3-Methyl-2-oxobutanoic acid + L-Glutamate (R01214, EC 2.6.1.42). Catalysed by branched-chain amino acid aminotransferase: BCAT2, BCAT1.
  (S)-3-Methyl-2-oxopentanoic acid <=> L-Isoleucine. L-Isoleucine + 2-Oxoglutarate <=> (S)-3-Methyl-2-oxopentanoic acid + L-Glutamate (R02199, EC 2.6.1.42). Catalysed by branched-chain amino acid aminotransferase: BCAT2, BCAT1.
  D-Glycerate <=> 2-Phospho-D-glycerate. D-Glycerate + ATP <=> 2-Phospho-D-glycerate + ADP (R08572, EC 2.7.1.165). Catalysed by glycerate 2-kinase: GLYCTK (105544011).
  L-Glutamate <=> L-Glutamyl-tRNA(Glu). tRNA(Glu) + L-Glutamate + ATP <=> L-Glutamyl-tRNA(Glu) + Diphosphate + AMP (R05578, EC 6.1.1.17). Catalysed by glutamyl-tRNA synthetase: EARS2 (105545139); bifunctional glutamyl/prolyl-tRNA synthetase: EPRS1 (105531757).
  Malonyl-[acp] methyl ester <=> 3-Ketoglutaryl-[acp] methyl ester. Malonyl-[acp] methyl ester + Malonyl-[acyl-carrier protein] <=> 3-Ketoglutaryl-[acp] methyl ester + CO2 + Acyl-carrier protein (R10115, EC 2.3.1.179). Catalysed by 3-oxoacyl-[acyl-carrier-protein] synthase II: OXSM.
  Glutaryl-[acp] methyl ester <=> 3-Ketopimeloyl-[acp] methyl ester. Glutaryl-[acp] methyl ester + Malonyl-[acyl-carrier protein] <=> 3-Ketopimeloyl-[acp] methyl ester + CO2 + Acyl-carrier protein (R10119, EC 2.3.1.179). Catalysed by 3-oxoacyl-[acyl-carrier-protein] synthase II: OXSM.
  Dodecanoyl-[acyl-carrier protein] <=> Dodecanoic acid. Dodecanoyl-[acyl-carrier protein] + H2O <=> Acyl-carrier protein + Dodecanoic acid (R04014, EC 3.1.2.21). Catalysed by medium-chain acyl-[acyl-carrier-protein] hydrolase: OLAH (105530558).
  Uridine <=> alpha-D-Ribose 1-phosphate. Uridine + Orthophosphate <=> Uracil + alpha-D-Ribose 1-phosphate (R01876, EC 2.4.2.3). Catalysed by uridine phosphorylase: UPP2 (105547974), UPP1 (105551315).
  Riboflavin <=> FMN. ATP + Riboflavin <=> ADP + FMN (R00549, EC 2.7.1.26). Catalysed by riboflavin kinase: 105528169, RFK (105542515).
  FMN <=> FAD. ATP + FMN <=> Diphosphate + FAD (R00161, EC 2.7.7.2). Catalysed by FAD synthetase: FLAD1 (105544825).
  5-Methoxy-2-methyl-3-(all-trans-polyprenyl)benzene-1,4-diol <=> 3-Demethylubiquinol. 5-Methoxy-2-methyl-3-(all-trans-polyprenyl)benzene-1,4-diol + Reduced acceptor + Oxygen <=> 3-Demethylubiquinol + Acceptor + H2O (R12067, EC 1.14.99.60). Catalysed by 3-demethoxyubiquinol 3-hydroxylase: COQ7.
  L-Cystathionine <=> L-Homocysteine. L-Cystathionine + H2O <=> L-Homocysteine + Ammonia + Pyruvate (R01286, EC 4.4.1.13). Catalysed by kynurenine---oxoglutarate transaminase / cysteine-S-conjugate beta-lyase / glutamine---phenylpyruvate transaminase: KYAT3 (105541168), KYAT1 (105544887).
  L-Homocysteine <=> L-Methionine. 5-Methyltetrahydrofolate + L-Homocysteine <=> Tetrahydrofolate + L-Methionine (R00946, EC 2.1.1.13). Catalysed by 5-methyltetrahydrofolate--homocysteine methyltransferase: MTR (105536891).
  Cob(II)yrinate a,c diamide <=> Adenosyl cobyrinate a,c diamide. 2 ATP + 2 Cob(II)yrinate a,c diamide + [Reduced NADPH---hemoprotein reductase] <=> 2 Triphosphate + 2 Adenosyl cobyrinate a,c diamide + [Oxidized NADPH---hemoprotein reductase] (R12184, EC 2.5.1.17). Catalysed by cob(I)alamin adenosyltransferase: MMAB (105552238).
  5-Carboxy-2-pentenoyl-CoA <=> (3S)-3-Hydroxyadipyl-CoA. 5-Carboxy-2-pentenoyl-CoA + H2O <=> (3S)-3-Hydroxyadipyl-CoA (R06942, EC 4.2.1.17). Catalysed by enoyl-CoA hydratase: ECHS1; enoyl-CoA hydratase / 3-hydroxyacyl-CoA dehydrogenase / 3,2-trans-enoyl-CoA isomerase: EHHADH; enoyl-CoA hydratase / long-chain 3-hydroxyacyl-CoA dehydrogenase: HADHA.
  (3S)-3-Hydroxyadipyl-CoA <=> 3-Oxoadipyl-CoA. (3S)-3-Hydroxyadipyl-CoA + NAD+ <=> 3-Oxoadipyl-CoA + NADH + H+ (R06941, EC 1.1.1.35). Catalysed by 3-hydroxyacyl-CoA dehydrogenase: HADH; enoyl-CoA hydratase / 3-hydroxyacyl-CoA dehydrogenase / 3,2-trans-enoyl-CoA isomerase: EHHADH.
  D-Fructose 6-phosphate <=> D-Mannose 6-phosphate. D-Mannose 6-phosphate <=> D-Fructose 6-phosphate (R00772, EC 5.3.1.8). Catalysed by mannose-6-phosphate isomerase: MPI (105554097).
  L-Galactose <=> L-Galactono-1,4-lactone. L-Galactose + NAD+ <=> L-Galactono-1,4-lactone + NADH + H+ (R07675, EC 1.1.1.122). Catalysed by D-threo-aldose 1-dehydrogenase: HSD17B14 (105539206).
  Oxaloacetate <=> L-Aspartate. L-Aspartate + 2-Oxoglutarate <=> Oxaloacetate + L-Glutamate (R00355, EC 2.6.1.1). Catalysed by aspartate aminotransferase, cytoplasmic: GOT1, GOT1L1; aspartate aminotransferase, mitochondrial: GOT2.
  Pyruvate <=> L-Alanine. L-Alanine + 2-Oxoglutarate <=> Pyruvate + L-Glutamate (R00258, EC 2.6.1.2). Catalysed by alanine transaminase: GPT (105536333), GPT2 (105555489).
  L-Glutamate <=> N-Acetyl-L-glutamate. Acetyl-CoA + L-Glutamate <=> CoA + N-Acetyl-L-glutamate (R00259, EC 2.3.1.1). Catalysed by N-acetylglutamate synthase: NAGS (105543789).
  7,8-Dihydroneopterin 3'-triphosphate <=> 6-Carboxy-5,6,7,8-tetrahydropterin. 7,8-Dihydroneopterin 3'-triphosphate + H2O <=> 6-Carboxy-5,6,7,8-tetrahydropterin + Acetaldehyde + Triphosphate (R09959, EC 4.1.2.50). Catalysed by 6-pyruvoyltetrahydropterin/6-carboxytetrahydropterin synthase: PTS.
  Acetate <=> Acetyl-CoA. ATP + Acetate + CoA <=> AMP + Diphosphate + Acetyl-CoA (R00235, EC 6.2.1.1). Catalysed by acetyl-CoA synthetase: ACSS1 (105530819), ACSS2 (105533851).
  L-Gulonate <=> L-Gulono-1,4-lactone. L-Gulono-1,4-lactone + H2O <=> L-Gulonate (R02933, EC 3.1.1.17). Catalysed by gluconolactonase: RGN (105541682).
  2-Oxo-3-hydroxy-4-phosphobutanoate <=> O-Phospho-4-hydroxy-L-threonine. O-Phospho-4-hydroxy-L-threonine + 2-Oxoglutarate <=> 2-Oxo-3-hydroxy-4-phosphobutanoate + L-Glutamate (R05085, EC 2.6.1.52). Catalysed by phosphoserine aminotransferase: PSAT1.
  Pyridoxine phosphate <=> Pyridoxal phosphate. Pyridoxine phosphate + Oxygen <=> Hydrogen peroxide + Pyridoxal phosphate (R00278, EC 1.4.3.5). Catalysed by pyridoxamine 5'-phosphate oxidase: PNPO (105553319).
  Thiamin monophosphate <=> Thiamine. Thiamin monophosphate + H2O <=> Thiamine + Orthophosphate (R02135, EC 3.1.3.1, 3.1.3.2). Catalysed by alkaline phosphatase: ALPI, ALPP, ALPL; low molecular weight phosphotyrosine protein phosphatase: ACP1 (105544807).
  Thiamine <=> Thiamin diphosphate. ATP + Thiamine <=> AMP + Thiamin diphosphate (R00619, EC 2.7.6.2). Catalysed by thiamine pyrophosphokinase: TPK1 (105546649).
  L-Tryptophan <=> Tryptamine. L-Tryptophan <=> Tryptamine + CO2 (R00685, EC 4.1.1.105, 4.1.1.28). Catalysed by aromatic-L-amino-acid/L-tryptophan decarboxylase: DDC.
  2-trans,6-trans-Farnesal <=> Farnesoic acid. 2-trans,6-trans-Farnesal + NAD+ + H2O <=> Farnesoic acid + NADH + H+ (R08146, EC 1.2.1.3). Catalysed by aldehyde dehydrogenase (NAD+): ALDH1B1, ALDH2, ALDH3A2.
  L-Threonine <=> 2-Oxobutanoate. L-Threonine <=> 2-Oxobutanoate + Ammonia (R00996, EC 4.3.1.19). Catalysed by L-serine/L-threonine ammonia-lyase: SDS (105552292), SDSL (105552293).
  L-Cystathionine <=> L-Cysteine. L-Cystathionine + H2O <=> L-Cysteine + Ammonia + 2-Oxobutanoate (R01001, EC 4.4.1.1). Catalysed by cystathionine gamma-lyase: CTH (105532533).
  L-Tyrosine <=> Tyramine. L-Tyrosine <=> Tyramine + CO2 (R00736, EC 4.1.1.28). Catalysed by aromatic-L-amino-acid/L-tryptophan decarboxylase: DDC.
  Ammonia <=> L-Glutamine. ATP + L-Glutamate + Ammonia <=> ADP + Orthophosphate + L-Glutamine (R00253, EC 6.3.1.2). Catalysed by glutamine synthetase: GLUL (105534205).
  (2R)-3-Sulfolactate <=> 3-Sulfopyruvate. (2R)-3-Sulfolactate + NAD+ <=> 3-Sulfopyruvate + NADH + H+ (R07136, EC 1.1.1.37). Catalysed by malate dehydrogenase: MDH1; malate dehydrogenase: MDH2.
  N-Acetylornithine <=> L-Ornithine. N-Acetylornithine + H2O <=> Acetate + L-Ornithine (R00669, EC 3.5.1.14). Catalysed by aminoacylase: ACY1 (105544025).
  L-Aspartate <=> beta-Alanine. L-Aspartate <=> beta-Alanine + CO2 (R00489, EC 4.1.1.11, 4.1.1.15). Catalysed by glutamate decarboxylase: GAD1, 105553924, GAD2; sulfinoalanine decarboxylase / aspartate 1-decarboxylase: GADL1 (105543498), CSAD (105555031).
  Acetoacetate <=> (R)-3-Hydroxybutanoate. (R)-3-Hydroxybutanoate + NAD+ <=> Acetoacetate + NADH + H+ (R01361, EC 1.1.1.30). Catalysed by 3-hydroxybutyrate dehydrogenase: BDH1 (105545915).
  Sarcosine <=> Glycine. Sarcosine + H2O + Oxygen <=> Glycine + Formaldehyde + Hydrogen peroxide (R00610, EC 1.5.3.1). Catalysed by sarcosine oxidase / L-pipecolate oxidase: PIPOX (105547001).
  L-Serine <=> Pyruvate. L-Serine <=> Pyruvate + Ammonia (R00220, EC 4.3.1.17, 4.3.1.19). Catalysed by L-serine/L-threonine ammonia-lyase: SDS, SDSL.
  Spermine <=> 3-Aminopropanal. Spermine + Oxygen + H2O <=> Spermidine + 3-Aminopropanal + Hydrogen peroxide (R09076, EC 1.5.3.16). Catalysed by spermine oxidase: SMOX (105535922).
  3-Aminopropanal <=> beta-Alanine. 3-Aminopropanal + NAD+ + H2O <=> beta-Alanine + NADH + H+ (R00904, EC 1.2.1.3, 1.2.1.5). Catalysed by aldehyde dehydrogenase (NAD+): ALDH1B1, ALDH2, ALDH3A2; aldehyde dehydrogenase (NAD(P)+): ALDH3B2 (105544484), ALDH3B1 (105544486), ALDH3A1 (105552557); aldehyde dehydrogenase family 9 member A1: ALDH9A1; aldehyde dehydrogenase family 7 member A1: ALDH7A1.
  Caffeine <=> 1,7-Dimethylxanthine. Caffeine + NADPH + Oxygen + H+ <=> 1,7-Dimethylxanthine + NADP+ + Formaldehyde + H2O (R07939, EC 1.14.14.1). Catalysed by cytochrome P450 family 1 subfamily A2: CYP1A2 (105530834).
  dTDP-glucose <=> dTDP-4-oxo-6-deoxy-D-glucose. dTDP-glucose <=> dTDP-4-oxo-6-deoxy-D-glucose + H2O (R06513, EC 4.2.1.46). Catalysed by dTDP-glucose 4,6-dehydratase: TGDS (105551425).
  N-Acetyl-alpha-D-galactosamine 1-phosphate <=> UDP-N-acetyl-D-galactosamine. UTP + N-Acetyl-alpha-D-galactosamine 1-phosphate <=> Diphosphate + UDP-N-acetyl-D-galactosamine (R10183, EC 2.7.7.83). Catalysed by UDP-N-acetylglucosamine/UDP-N-acetylgalactosamine diphosphorylase: UAP1L1, UAP1.
  Glycerone <=> Glycerone phosphate. ATP + Glycerone <=> ADP + Glycerone phosphate (R01011, EC 2.7.1.29). Catalysed by triose/dihydroxyacetone kinase / FAD-AMP lyase (cyclizing): TKFC (105549009).
  L-Arginine <=> Agmatine. L-Arginine <=> Agmatine + CO2 (R00566, EC 4.1.1.19). Catalysed by arginine decarboxylase: AZIN2 (105535088).
  (S)-Malate <=> Pyruvate + CO2. (S)-Malate + NADP+ <=> Pyruvate + CO2 + NADPH + H+ (R00216, EC 1.1.1.40). Catalysed by malate dehydrogenase (oxaloacetate-decarboxylating)(NADP+): ME3 (105543133), ME1 (105554644).
  Sulfate <=> Adenylyl sulfate. ATP + Sulfate <=> Diphosphate + Adenylyl sulfate (R00529, EC 2.7.7.4). Catalysed by 3'-phosphoadenosine 5'-phosphosulfate synthase: PAPSS1 (105546570), PAPSS2 (105546956).
  Adenylyl sulfate <=> 3'-Phosphoadenylyl sulfate. ATP + Adenylyl sulfate <=> ADP + 3'-Phosphoadenylyl sulfate (R00509, EC 2.7.1.25). Catalysed by 3'-phosphoadenosine 5'-phosphosulfate synthase: PAPSS1, PAPSS2.
  2,5-Dioxopentanoate <=> 2-Oxoglutarate. 2,5-Dioxopentanoate + NADP+ + H2O <=> 2-Oxoglutarate + NADPH + H+ (R00264, EC 1.2.1.3). Catalysed by aldehyde dehydrogenase (NAD+): ALDH1B1, ALDH2, ALDH3A2.
  Phenylpyruvate <=> L-Phenylalanine. L-Phenylalanine + 2-Oxoglutarate <=> Phenylpyruvate + L-Glutamate (R00694, EC 2.6.1.1, 2.6.1.5). Catalysed by tyrosine aminotransferase: TAT; aspartate aminotransferase, cytoplasmic: GOT1, GOT1L1; aspartate aminotransferase, mitochondrial: GOT2.
  Dihydrolipoylprotein <=> Enzyme N6-(dihydrolipoyl)lysine. Dihydrolipoylprotein + Lipoyl-carrier protein E2 <=> Glycine cleavage system H + Enzyme N6-(dihydrolipoyl)lysine (R12432, EC 2.3.1.204). Catalysed by lipoyltransferase 1: LIPT1.
  L-Glutamate 5-semialdehyde <=> L-Glutamate. L-Glutamate 5-semialdehyde + NADP+ + H2O <=> L-Glutamate + NADPH + H+ (R13148, EC 1.2.1.88). Catalysed by 1-pyrroline-5-carboxylate dehydrogenase: ALDH4A1 (105548889).
  D-Mannose 6-phosphate <=> 3-Deoxy-D-glycero-D-galacto-non-2-ulopyranosonate 9-phosphate. Phosphoenolpyruvate + D-Mannose 6-phosphate + H2O <=> 3-Deoxy-D-glycero-D-galacto-non-2-ulopyranosonate 9-phosphate + Orthophosphate (R11439, EC 2.5.1.132). Catalysed by sialic acid synthase: NANS.
  3-Deoxy-D-glycero-D-galacto-non-2-ulopyranosonate <=> CMP-3-deoxy-D-glycero-D-galacto-non-2-ulopyranosonate. CTP + 3-Deoxy-D-glycero-D-galacto-non-2-ulopyranosonate <=> Diphosphate + CMP-3-deoxy-D-glycero-D-galacto-non-2-ulopyranosonate (R11441, EC 2.7.7.92). Catalysed by N-acylneuraminate/3-deoxy-D-glycero-D-galacto-nononate cytidylyltransferase: CMAS.
  UDP-glucuronate <=> UDP-D-xylose. UDP-glucuronate <=> UDP-D-xylose + CO2 (R01384, EC 4.1.1.35). Catalysed by UDP-glucuronate decarboxylase: UXS1 (105542959).
  myo-Inositol <=> D-Glucuronate. myo-Inositol + Oxygen <=> D-Glucuronate + H2O (R01184, EC 1.13.99.1). Catalysed by inositol oxygenase: MIOX (105543599).
  N-Acetyl-D-glucosamine <=> N-Acetyl-D-glucosamine 6-phosphate. ATP + N-Acetyl-D-glucosamine <=> ADP + N-Acetyl-D-glucosamine 6-phosphate (R01201, EC 2.7.1.59). Catalysed by N-acetylglucosamine kinase: NAGK (105540148).
  L-Ornithine <=> Putrescine. L-Ornithine <=> Putrescine + CO2 (R00670, EC 4.1.1.17). Catalysed by ornithine decarboxylase: ODC1 (105528521), 105535091.
  Lc3Cer <=> Paragloboside. UDP-D-galactose + Lc3Cer <=> UDP + Paragloboside (R05977, EC 2.4.1.275, 2.4.1.-). Catalysed by beta-1,4-galactosyltransferase 1: B4GALT1; beta-1,4-galactosyltransferase 2: B4GALT2; beta-1,4-galactosyltransferase 3: B4GALT3; beta-1,4-galactosyltransferase 4: B4GALT4 (105544630).
  Hexadecanoic acid <=> Palmitoyl-CoA. ATP + Hexadecanoic acid + CoA <=> AMP + Palmitoyl-CoA + Diphosphate (R01280, EC 6.2.1.3). Catalysed by long-chain-fatty-acid---CoA ligase: ACSL5 (105530149), ACSL6 (105531360), ACSL4 (105542820), ACSL3 (105550954), ACSL1 (105553962); long-chain-fatty-acid---CoA ligase: ACSBG2 (105530119), ACSBG1 (105541601).
  Ubiquinone + NADH + H+ => Ubiquinol + NAD+. Ubiquinone + NADH + H+ + 4 H+ <=> Ubiquinol + NAD+ + 4 H+ (R11945, EC 7.1.1.2). Catalysed by NADH dehydrogenase (ubiquinone) Fe-S protein 1: NDUFS1 (105549398); NADH dehydrogenase (ubiquinone) Fe-S protein 2: NDUFS2 (105536733); NADH dehydrogenase (ubiquinone) Fe-S protein 3: NDUFS3 (105554828); NADH dehydrogenase (ubiquinone) Fe-S protein 7: NDUFS7 (105551946); NADH dehydrogenase (ubiquinone) Fe-S protein 8: NDUFS8 (105544487); NADH dehydrogenase (ubiquinone) flavoprotein 1: NDUFV1 (105544481); NADH dehydrogenase (ubiquinone) flavoprotein 2: NDUFV2 (105542372).
  Ubiquinone + Succinate <=> Ubiquinol + Fumarate (R13223, EC 1.3.5.1). Catalysed by succinate dehydrogenase (ubiquinone) flavoprotein subunit: SDHA, 105537465; succinate dehydrogenase (ubiquinone) iron-sulfur subunit: 105540160, SDHB.
  D-Ribose 5-phosphate <=> 5-Phospho-alpha-D-ribose 1-diphosphate. ATP + D-Ribose 5-phosphate <=> AMP + 5-Phospho-alpha-D-ribose 1-diphosphate (R01049, EC 2.7.6.1). Catalysed by ribose-phosphate pyrophosphokinase: PRPS1 (105532303), PRPS1L1 (105534958), PRPS2 (105550034).
  (Glc)3 (GlcNAc)2 (Man)9 (PP-Dol)1 + Protein asparagine <=> Dolichyl diphosphate + (Glc)3 (GlcNAc)2 (Man)9 (Asn)1. Protein asparagine + G00008 <=> Dolichyl diphosphate + G00009 (R05976, EC 2.4.99.18). Catalysed by dolichyl-diphosphooligosaccharide---protein glycosyltransferase: STT3B (105543643), STT3A (105554709); dolichyl-diphosphooligosaccharide---protein glycosyltransferase subunit 1 (ribophorin I): RPN1 (105532964); dolichyl-diphosphooligosaccharide---protein glycosyltransferase subunit 2 (ribophorin II): RPN2 (105535797); dolichyl-diphosphooligosaccharide---protein glycosyltransferase subunit DAD1/OST2: DAD1 (105547163); dolichyl-diphosphooligosaccharide---protein glycosyltransferase subunit DDOST/WBP1: 105532246, DDOST (105546842).
